AGORA2 Streptococcus agalactiae ILRI005: Ubiquinone and other terpenoid-quinone biosynthesis
Organism: Streptococcus agalactiae ILRI005
18 reactions and 3 genes.

1. Chorismate pyruvate lyase (CHRPL), EC 4.1.3.40
   chorismate => 4-hydroxybenzoate + Pyruvate  (cytosol)

2. Hydroxybenzoate octaprenyltransferase (HBZOPT), EC 2.5.1.39
   4-hydroxybenzoate + all-trans-Octaprenyl diphosphate => 3-Octaprenyl-4-hydroxybenzoate + Diphosphate  (cytosol)

3. Octaprenyl-hydroxybenzoate decarboxylase (OPHBDC), EC 4.1.1.-
   3-Octaprenyl-4-hydroxybenzoate + H+ => 2-Octaprenylphenol + CO2  (cytosol)

4. 2-Octaprenylphenol hydroxylase (anaerobic) (OPHHX3)
   2-Octaprenylphenol + 2 ATP + 3 H2O + NAD+ => 2-Octaprenyl-6-hydroxyphenol + 2 ADP + 3 H+ + NADH + 2 phosphate  (cytosol)

5. 2-octaprenyl-6-hydroxyphenol methylase (OHPHM), EC 2.1.1.222, 2.1.1.64
   2-Octaprenyl-6-hydroxyphenol + S-Adenosyl-L-methionine => 2-Octaprenyl-6-methoxyphenol + S-Adenosyl-L-homocysteine + H+  (cytosol)

6. 2-octaprenyl-6-methoxyphenol hydroxylase (anaerobic) (OMPHHX3), EC 1.14.13.-
   2-Octaprenyl-6-methoxyphenol + 2 ATP + 3 H2O + NAD+ => 2-Octaprenyl-6-methoxy-1,4-benzoquinol + 2 ADP + 3 H+ + NADH + 2 phosphate  (cytosol)

7. 2-Octaprenyl-6-methoxy-benzoquinol methylase (OMBZLM), EC 2.1.1.201
   2-Octaprenyl-6-methoxy-1,4-benzoquinol + S-Adenosyl-L-methionine => 2-Octaprenyl-3-methyl-6-methoxy- 1,4-benzoquinol + S-Adenosyl-L-homocysteine + H+  (cytosol)

8. 2-Octaprenyl-3-methyl-6-methoxy-1,4-benzoquinol hydroxylase (anaerobic) (OMMBLHX3), EC 1.14.13.-
   2-Octaprenyl-3-methyl-6-methoxy- 1,4-benzoquinol + 2 ATP + 3 H2O + NAD+ => 2-Octaprenyl-3-methyl-5-hydroxy-6-methoxy-1,4-benzoquinol + 2 ADP + 3 H+ + NADH + 2 phosphate  (cytosol)

9. 3-Dimethylubiquinonol 3-methyltransferase (DMQMT), EC 2.1.1.64
   2-Octaprenyl-3-methyl-5-hydroxy-6-methoxy-1,4-benzoquinol + S-Adenosyl-L-methionine => S-Adenosyl-L-homocysteine + H+ + Ubiquinol-8  (cytosol)

10. S-adenosylmethione:2-demthylmenaquinone methyltransferase (menaquinone 7), reversed (AMMQT7rev), EC 2.1.1.163
   S-Adenosyl-L-homocysteine + H+ + Menaquinone 7 => 2-Demethylmenaquinone 7 + S-Adenosyl-L-methionine  (cytosol)

11. 1,4-dihydroxy-2-naphthoate polyprenyltransferase (DHNAOT7), EC 2.5.1.74
   2-Demethylmenaquinone 7 + CO2 + NADH + Diphosphate => 1,4-Dihydroxy-2-naphthoate + all-trans-Heptaprenyl diphosphate + NAD+  (cytosol)

12. 1,4-dihydroxy-2-naphthoate octaprenyltransferase (DHNAOT)
   1,4-Dihydroxy-2-naphthoate + all-trans-Octaprenyl diphosphate => 2-Demethylmenaquinone 8 + CO2 + H+ + Diphosphate  (cytosol)
   Genes: 1309807.3.1771.peg

13. S-adenosylmethione:2-demthylmenaquinone methyltransferase (menaquinone 8) (AMMQT8r)
   2-Demethylmenaquinone 8 + S-Adenosyl-L-methionine <=> S-Adenosyl-L-homocysteine + H+ + Menaquinone 8  (cytosol)
   Genes: 1309807.3.426.peg or 1309807.3.428.peg

14. 2 succinyl 6 hydroxy 2 4 cyclohexadiene 1 carboxylate synthase (2S6HCC), EC 4.2.99.20, 2.2.1.9
   2-Oxoglutarate + H+ + Isochorismate <=> 2-Succinyl-6-hydroxy-2,4-cyclohexadiene-1-carboxylate + CO2 + Pyruvate  (cytosol)

15. O-succinylbenzoate-CoA synthase (SUCBZS), EC 4.2.1.-
   2-Succinyl-6-hydroxy-2,4-cyclohexadiene-1-carboxylate => H2O + o-Succinylbenzoate  (cytosol)

16. o-succinylbenzoate-CoA ligase (SUCBZL), EC 6.2.1.26
   ATP + CoA + o-Succinylbenzoate => AMP + Diphosphate + O-Succinylbenzoyl-CoA  (cytosol)

17. naphthoate synthase (NPHS), EC 4.1.3.36
   O-Succinylbenzoyl-CoA => CoA + 1,4-Dihydroxy-2-naphthoate  (cytosol)

18. isochorismate synthase (ICHORS), EC 5.4.99.6
   chorismate <=> Isochorismate  (cytosol)

Genes: 1309807.3.426.peg, 1309807.3.428.peg, 1309807.3.1771.peg